EColiGenomeScale (ECGS) (klamt-lab/CommModelPy): Exchange and demand reactions
Organism: an organism or community that the file does not name
43 reactions.

Boundary reactions, extracellular space, leaves the system: (R)-Propane-1,2-diol; (S)-Propane-1,2-diol; 1,4-alpha-D-glucan; 2,3-diaminopropionate; 3,4-Dihydroxyphenylacetaldehyde; 3-Hydroxypropanoate; 3-(3-hydroxy-phenyl)propionate; 5-Dehydro-D-gluconate; 5-Methylthio-D-ribose; L-alanine-D-glutamate; L-alanine-D-glutamate-meso-2,6-diaminoheptanedioate; L-alanine-D-glutamate-meso-2,6-diaminoheptanedioate-D-alanine; L-alanine-L-glutamate; N-Acetylmuramate; O-Acetyl-L-serine; Agmatine; Chloramphenicol; Cu+; Dihydroxyacetone; Enterochelin; Fe(III)dicitrate; Fe(III)hydroxamate; Fe-enterobactin; Glycerophosphoglycerol; Glycerophosphoserine; D-Glyceraldehyde; (R)-Glycerate; Lipoate; Maltopentaose; Maltotetraose; 2(alpha-D-Mannosyl)-D-glycerate; S-Methyl-L-methionine; Phenylacetaldehyde; (R)-Pantothenate; L-Prolinylglycine; Quinate; Thiocyanate; Phosphotyrosine; UDP-N-acetyl-D-glucosamine; UDP-N-acetyl-D-galactosamine; UDPglucose; UDPgalactose; UDP-D-glucuronate.